Glycerophospholipid metabolism in Escherichia coli MP021017 4 (part 2 of 2)
Subsystem of AGORA2 Escherichia coli MP021017 4, a genome-scale metabolic model of Escherichia coli MP021017 4, version 2.01. It holds 208 reactions and 67 genes.

reaction | equation | compartment | EC | gene rule | PMID
ACOAAGPATI14: isotetradecanoyl-1-acylglycerol-3-phosphate O-acyltransferase | 1-isotetradecanoyl-sn-glycerol 3-phosphate (12-methyl-tridecanoyl, iso-C14) + fa1coa,Iso-C14:0 CoA Isotetradecanoyl-CoA => Coenzyme A + proton + 1,2-diisotetradecanoyl-sn-glycerol 3-phosphate (12-methyl-tridecanoyl, iso-C14) | cytosol | 2.3.1.51 | ECMP0210174_RS17935 or WP_000965712.1 | -
DASYNI14: isotetradecanoyl-phosphatidate cytidylyltransferase | CTP + proton + 1,2-diisotetradecanoyl-sn-glycerol 3-phosphate (12-methyl-tridecanoyl, iso-C14) => CDP-1,2-diisotetradecanoylglycerol (12-methyl-tridecanoyl, iso-C14) + Diphosphate | cytosol | 2.7.7.41 | WP_000922446.1 or ECMP0210174_RS01910 | -
PGSAI14: isotetradecanoyl-CDPdiacylglycerolsn-glycerol-3-phosphate 3-phosphatidyltransferase | CDP-1,2-diisotetradecanoylglycerol (12-methyl-tridecanoyl, iso-C14) + Glycerol 3-phosphate => CMP + proton + Phosphatidylglycerophosphate (12-methyltridecanoyl, iso-C14) | cytosol | 2.7.8.5 | WP_001160187.1 or ECMP0210174_RS11640 | -
PGPPI14: isotetradecanoyl-Phosphatidylglycerophosphate phosphohydrolase | Water + Phosphatidylglycerophosphate (12-methyltridecanoyl, iso-C14) => Phosphatidylglycerol (12-methyltridecanoyl, iso-C14) + hydrogenphosphate | cytosol | 3.1.3.27 | (ECMP0210174_RS02805 or WP_001686167.1) or (WP_001256538.1 or ECMP0210174_RS07560) | -
PSSAI14: isotetradecanoyl-CDPdiacylglycerol-serine O-phosphatidyltransferase | CDP-1,2-diisotetradecanoylglycerol (12-methyl-tridecanoyl, iso-C14) + L-serine => CMP + proton + Phosphatidylserine (12-methyl-tridecanoyl, iso-C14) | cytosol | 2.7.8.8 | ECMP0210174_RS15495 | -
PSDI14: isotetradecanoyl-phosphatidylserine decarboxylase | proton + Phosphatidylserine (12-methyl-tridecanoyl, iso-C14) => Carbon dioxide + Phosphatidylethanolamine (12-methyl-tridecanoyl, iso-C14) | cytosol | 4.1.1.65 | ECMP0210174_RS24270 | -
G3PATI15: isopentadecanoyl-glycerol-3-phosphate O-acyltransferase | Glycerol 3-phosphate + proton + fa3coa,Iso-C15:0 CoA Isopentadecanoyl-CoA => 1-isopentadecanoyl-sn-glycerol 3-phosphate (13-methyl-tetradecanoyl, iso-C15) + Coenzyme A | cytosol | 2.3.1.15 | (ECMP0210174_RS23670 or WP_001272796.1) or (ECMP0210174_RS06450 and ECMP0210174_RS18155) | -
ACOAAGPATI15: isopentadecanoyl-1-acylglycerol-3-phosphate O-acyltransferase | 1-isopentadecanoyl-sn-glycerol 3-phosphate (13-methyl-tetradecanoyl, iso-C15) + fa3coa,Iso-C15:0 CoA Isopentadecanoyl-CoA => Coenzyme A + proton + 1,2-diisopentadecanoyl-sn-glycerol 3-phosphate (13-methyl-tetradecanoyl, iso-C15) | cytosol | 2.3.1.51 | WP_000965712.1 or ECMP0210174_RS17935 | -
DASYNI15: isopentadecanoyl-phosphatidate cytidylyltransferase | CTP + proton + 1,2-diisopentadecanoyl-sn-glycerol 3-phosphate (13-methyl-tetradecanoyl, iso-C15) => CDP-1,2-diisopentadecanoylglycerol (13-methyl-tetradecanoyl, iso-C15) + Diphosphate | cytosol | 2.7.7.41 | ECMP0210174_RS01910 or WP_000922446.1 | -
PGSAI15: isopentadecanoyl-CDPdiacylglycerolsn-glycerol-3-phosphate 3-phosphatidyltransferase | CDP-1,2-diisopentadecanoylglycerol (13-methyl-tetradecanoyl, iso-C15) + Glycerol 3-phosphate => CMP + proton + Phosphatidylglycerophosphate (13-methyltetradecanoyl, iso-C15) | cytosol | 2.7.8.5 | WP_001160187.1 or ECMP0210174_RS11640 | -
PGPPI15: isopentadecanoyl-Phosphatidylglycerophosphate phosphohydrolase | Water + Phosphatidylglycerophosphate (13-methyltetradecanoyl, iso-C15) => Phosphatidylglycerol (13-methyltetradecanoyl, iso-C15) + hydrogenphosphate | cytosol | 3.1.3.27 | (WP_001686167.1 or ECMP0210174_RS02805) or (ECMP0210174_RS07560 or WP_001256538.1) | -
PSSAI15: isopentadecanoyl-CDPdiacylglycerol-serine O-phosphatidyltransferase | CDP-1,2-diisopentadecanoylglycerol (13-methyl-tetradecanoyl, iso-C15) + L-serine => CMP + proton + Phosphatidylserine (13-methyl-tetradecanoyl, iso-C15) | cytosol | 2.7.8.8 | ECMP0210174_RS15495 | -
PSDI15: isopentadecanoyl-phosphatidylserine decarboxylase | proton + Phosphatidylserine (13-methyl-tetradecanoyl, iso-C15) => Carbon dioxide + Phosphatidylethanolamine (13-methyl-tetradecanoyl, iso-C15) | cytosol | 4.1.1.65 | ECMP0210174_RS24270 | -
G3PATI16: isohexadecanoyl-glycerol-3-phosphate O-acyltransferase | Glycerol 3-phosphate + proton + fa6coa,Iso-C16:0 CoA Isohexadecanoyl-CoA => 1-isohexadecanoyl-sn-glycerol 3-phosphate (14-methyl-pentadecanoyl, iso-C16) + Coenzyme A | cytosol | 2.3.1.15 | (WP_001272796.1 or ECMP0210174_RS23670) or (ECMP0210174_RS18155 and ECMP0210174_RS06450) | -
ACOAAGPATI16: isohexadecanoyl-1-acylglycerol-3-phosphate O-acyltransferase | 1-isohexadecanoyl-sn-glycerol 3-phosphate (14-methyl-pentadecanoyl, iso-C16) + fa6coa,Iso-C16:0 CoA Isohexadecanoyl-CoA => Coenzyme A + proton + 1,2-diisohexadecanoyl-sn-glycerol 3-phosphate (14-methyl-pentadecanoyl, iso-C16) | cytosol | 2.3.1.51 | ECMP0210174_RS17935 or WP_000965712.1 | -
DASYNI16: isohexadecanoyl-phosphatidate cytidylyltransferase | CTP + proton + 1,2-diisohexadecanoyl-sn-glycerol 3-phosphate (14-methyl-pentadecanoyl, iso-C16) => CDP-1,2-diisohexadecanoylglycerol (14-methyl-pentadecanoyl, iso-C16) + Diphosphate | cytosol | 2.7.7.41 | WP_000922446.1 or ECMP0210174_RS01910 | -
PGSAI16: isohexadecanoyl-CDPdiacylglycerolsn-glycerol-3-phosphate 3-phosphatidyltransferase | CDP-1,2-diisohexadecanoylglycerol (14-methyl-pentadecanoyl, iso-C16) + Glycerol 3-phosphate => CMP + proton + Phosphatidylglycerophosphate (14-methylpentadecanoyl, iso-C16) | cytosol | 2.7.8.5 | ECMP0210174_RS11640 or WP_001160187.1 | -
PGPPI16: isohexadecanoyl-Phosphatidylglycerophosphate phosphohydrolase | Water + Phosphatidylglycerophosphate (14-methylpentadecanoyl, iso-C16) => Phosphatidylglycerol (14-methylpentadecanoyl, iso-C16) + hydrogenphosphate | cytosol | 3.1.3.27 | (ECMP0210174_RS02805 or WP_001686167.1) or (ECMP0210174_RS07560 or WP_001256538.1) | -
PSSAI16: isohexadecanoyl-CDPdiacylglycerol-serine O-phosphatidyltransferase | CDP-1,2-diisohexadecanoylglycerol (14-methyl-pentadecanoyl, iso-C16) + L-serine => CMP + proton + Phosphatidylserine (14-methyl-pentadecanoyl, iso-C16) | cytosol | 2.7.8.8 | ECMP0210174_RS15495 | -
PSDI16: isohexadecanoyl-phosphatidylserine decarboxylase | proton + Phosphatidylserine (14-methyl-pentadecanoyl, iso-C16) => Carbon dioxide + Phosphatidylethanolamine (14-methyl-pentadecanoyl, iso-C16) | cytosol | 4.1.1.65 | ECMP0210174_RS24270 | -
G3PATI17: isoheptadecanoyl-glycerol-3-phosphate O-acyltransferase | Glycerol 3-phosphate + fa11coa, Iso-C17:0 CoA Isoheptadecanoyl-CoA => 1-isoheptadecanoyl-sn-glycerol 3-phosphate (15-methyl-hexadecanoyl, iso-C17) + Coenzyme A | cytosol | 2.3.1.15 | (WP_001272796.1 or ECMP0210174_RS23670) or (ECMP0210174_RS06450 and ECMP0210174_RS18155) | -
ACOAAGPATI17: isoheptadecanoyl-1-acylglycerol-3-phosphate O-acyltransferase | 1-isoheptadecanoyl-sn-glycerol 3-phosphate (15-methyl-hexadecanoyl, iso-C17) + fa11coa, Iso-C17:0 CoA Isoheptadecanoyl-CoA => Coenzyme A + 1,2-diisoheptadecanoyl-sn-glycerol 3-phosphate (15-methyl-hexadecanoyl, iso-C17) | cytosol | 2.3.1.51 | WP_000965712.1 or ECMP0210174_RS17935 | -
DASYNI17: isoheptadecanoyl-phosphatidate cytidylyltransferase | CTP + proton + 1,2-diisoheptadecanoyl-sn-glycerol 3-phosphate (15-methyl-hexadecanoyl, iso-C17) => CDP-1,2-diisoheptadecanoylglycerol (15-methyl-hexadecanoyl, iso-C17) + Diphosphate | cytosol | 2.7.7.41 | WP_000922446.1 or ECMP0210174_RS01910 | -
PGSAI17: isoheptadecanoyl-CDPdiacylglycerolsn-glycerol-3-phosphate 3-phosphatidyltransferase | CDP-1,2-diisoheptadecanoylglycerol (15-methyl-hexadecanoyl, iso-C17) + Glycerol 3-phosphate => CMP + proton + Phosphatidylglycerophosphate (15-methyl-hexadecanoyl, iso-C17) | cytosol | 2.7.8.5 | ECMP0210174_RS11640 or WP_001160187.1 | -
PGPPI17: isoheptadecanoyl-Phosphatidylglycerophosphate phosphohydrolase | Water + Phosphatidylglycerophosphate (15-methyl-hexadecanoyl, iso-C17) => Phosphatidylglycerol (15-methyl-hexadecanoyl, iso-C17) + hydrogenphosphate | cytosol | 3.1.3.27 | (ECMP0210174_RS02805 or WP_001686167.1) or (ECMP0210174_RS07560 or WP_001256538.1) | -
PSSAI17: isoheptadecanoyl-CDPdiacylglycerol-serine O-phosphatidyltransferase | CDP-1,2-diisoheptadecanoylglycerol (15-methyl-hexadecanoyl, iso-C17) + L-serine => CMP + proton + Phosphatidylserine (15-methyl-hexadecanoyl, iso-C17) | cytosol | 2.7.8.8 | ECMP0210174_RS15495 | -
PSDI17: isoheptadecanoyl-phosphatidylserine decarboxylase | proton + Phosphatidylserine (15-methyl-hexadecanoyl, iso-C17) => Carbon dioxide + Phosphatidylethanolamine (15-methyl-hexadecanoyl, iso-C17) | cytosol | 4.1.1.65 | ECMP0210174_RS24270 | -
G3PD1: Glycerol-3-Phosphate Dehydrogenase (NAD) | Glycerol 3-phosphate + Nicotinamide adenine dinucleotide <=> Dihydroxyacetone phosphate + proton + Nicotinamide adenine dinucleotide - reduced | cytosol | 1.1.1.94 | ECMP0210174_RS21035 or ECMP0210174_RS21035 | -
ALKP: Alkaline Phosphatase | Dihydroxyacetone phosphate + Water => glycerone + hydrogenphosphate | cytosol | 3.1.3.1 | (WP_001408452.1 or ECMP0210174_RS02625) or WP_000985541.1 | -
GPOAT: Acyl-CoA:glycerone-phosphate O-acyltransferase | Acyl coenzyme A + Dihydroxyacetone phosphate <=> 1-acylglycerone 3-phosphate(2-) + Coenzyme A + proton | cytosol | - | WP_001122778.1 or ECMP0210174_RS23345 | -
G3PD2: glycerol-3-phosphate dehydrogenase (NADP) | Glycerol 3-phosphate + Nicotinamide adenine dinucleotide phosphate => Dihydroxyacetone phosphate + proton + Nicotinamide adenine dinucleotide phosphate - reduced | cytosol | 1.1.1.94 | ECMP0210174_RS21035 or ECMP0210174_RS21035 | -
G3PD5: glycerol-3-phosphate dehydrogenase (ubiquinone-8) | Glycerol 3-phosphate + Ubiquinone-8 => Dihydroxyacetone phosphate + Ubiquinol-8 | cytosol | 1.1.99.5 | WP_001384781.1 or WP_001411467.1 | -
G3PD6: glycerol-3-phosphate dehydrogenase (menaquinone-8) | Glycerol 3-phosphate + Menaquinone 8 => Dihydroxyacetone phosphate + Menaquinol 8 | cytosol | 1.1.99.5 | ECMP0210174_RS20000 or ((WP_001410592.1 or ECMP0210174_RS13365) and (ECMP0210174_RS13360 or WP_000857257.1)) | -
G3PD7: glycerol-3-phosphate dehydrogenase (demethylmenaquinone-8) | 2-Demethylmenaquinone 8 + Glycerol 3-phosphate => 2-Demethylmenaquinol 8 + Dihydroxyacetone phosphate | cytosol | 1.1.99.5 | ECMP0210174_RS20000 or ((WP_000857257.1 or ECMP0210174_RS13360) and (ECMP0210174_RS13365 or WP_001410592.1)) | -
G3PD8i: glycerol 3 phosphate dehydrogenase FAD irreversible | Flavin adenine dinucleotide oxidized + Glycerol 3-phosphate => Dihydroxyacetone phosphate + Flavin adenine dinucleotide reduced | cytosol | - | (WP_001410592.1 or ECMP0210174_RS13365) or ECMP0210174_RS20000 or (ECMP0210174_RS13360 or WP_000857257.1) or (WP_001384781.1 or WP_001411467.1) | -
PSSA140: Phosphatidylserine syntase (n-C14:0) | CDP-1,2-ditetradecanoylglycerol + L-serine => CMP + proton + phosphatidylserine (ditetradecanoyl, n-C14:0) | cytosol | 2.7.8.8 | ECMP0210174_RS15495 | -
PSD140: Phosphatidylserine decarboxylase (n-C14:0) | proton + phosphatidylserine (ditetradecanoyl, n-C14:0) => Carbon dioxide + phosphatidylethanolamine (ditetradecanoyl, n-C14:0) | cytosol | 4.1.1.65 | ECMP0210174_RS24270 | -
ALAAH: N-Acyl-L-amino-acid amidohydrolase | N-Acyl-L-amino acid + Water <=> R total + proton + L-2-Amino acid | cytosol | - | WP_001277801.1 | -
LPCAH: 2-Lysophosphatidylcholine acylhydrolase | 2 Water + Phosphatidylcholine <=> R total 2 position + R total + sn-Glycero-3-phosphocholine + 2 proton | cytosol | - | WP_001685891.1 | -
LPEAAH: L-2-Lysophosphatidylethanolamine aldehydohydrolase | 2-Acyl-sn-glycero-3-phosphoethanolamine + Water <=> R total + sn-Glycero-3-phosphoethanolamine | cytosol | - | WP_001685891.1 | -
GPDDA2: Glycerophosphodiester phosphodiesterase (Glycerophosphoethanolamine) | sn-Glycero-3-phosphoethanolamine + Water => Ethanolamine + Glycerol 3-phosphate + proton | cytosol | 3.1.4.46 | WP_000779090.1 or ECMP0210174_RS13350 | -
GPDDA1: Glycerophosphodiester Phosphodiesterase (Glycerophosphocholine) | sn-Glycero-3-phosphocholine + Water => Choline + Glycerol 3-phosphate + proton | cytosol | 3.1.4.2, 3.1.4.46 | WP_000779090.1 or ECMP0210174_RS13350 | -
CHOLDH: Choline dehydrogenase (NADP) | Choline + Nicotinamide adenine dinucleotide phosphate <=> betaine aldehyde + proton + Nicotinamide adenine dinucleotide phosphate - reduced | cytosol | - | ECMP0210174_RS02350 or WP_000855625.1 or ECMP0210174_RS24835 or ECMP0210174_RS08635 or ECMP0210174_RS07355 or ECMP0210174_RS20905 or WP_001058802.1 | -
CHCOAL: 6-carboxyhexanoate-CoA ligase | ATP + Coenzyme A + Pimelate => AMP + Pimeloyl-CoA + Diphosphate | cytosol | 6.2.1.14 | - | -
DAGK120: diacylglycerol kinase (n-C12:0) | 1,2-Diacyl-sn-glycerol (didodecanoyl, n-C12:0) + ATP => ADP + proton + 1,2-didodecanoyl-sn-glycerol 3-phosphate | cytosol | 2.7.1.107 | WP_000002907.1 or ECMP0210174_RS23675 | -
DAGK140: diacylglycerol kinase (n-C14:0) | 1,2-Diacyl-sn-glycerol (ditetradecanoyl, n-C14:0) + ATP => ADP + proton + 1,2-ditetradecanoyl-sn-glycerol 3-phosphate | cytosol | 2.7.1.107 | WP_000002907.1 or ECMP0210174_RS23675 | -
DAGK141: diacylglycerol kinase (n-C14:1) | 1,2-Diacyl-sn-glycerol (ditetradec-7-enoyl, n-C14:1) + ATP => ADP + proton + 1,2-ditetradec-7-enoyl-sn-glycerol 3-phosphate | cytosol | 2.7.1.107 | ECMP0210174_RS23675 or WP_000002907.1 | -
DAGK160: diacylglycerol kinase (n-C16:0) | 1,2-Diacyl-sn-glycerol (dihexadecanoyl, n-C16:0) + ATP => ADP + proton + 1,2-dihexadecanoyl-sn-glycerol 3-phosphate | cytosol | 2.7.1.107 | ECMP0210174_RS23675 or WP_000002907.1 | -
DAGK161: diacylglycerol kinase (n-C16:1) | 1,2-Diacyl-sn-glycerol (dihexadec-9-enoyl, n-C16:1) + ATP => ADP + proton + 1,2-dihexadec-9-enoyl-sn-glycerol 3-phosphate | cytosol | 2.7.1.107 | WP_000002907.1 or ECMP0210174_RS23675 | -
DAGK180: diacylglycerol kinase (n-C18:0) | 1,2-Diacyl-sn-glycerol (dioctadecanoyl, n-C18:0) + ATP => ADP + proton + 1,2-dioctadecanoyl-sn-glycerol 3-phosphate | cytosol | 2.7.1.107 | WP_000002907.1 or ECMP0210174_RS23675 | -
DAGK181: diacylglycerol kinase (n-C18:1) | 1,2-Diacyl-sn-glycerol (dioctadec-11-enoyl, n-C18:1) + ATP => ADP + proton + 1,2-dioctadec-11-enoyl-sn-glycerol 3-phosphate | cytosol | 2.7.1.107 | WP_000002907.1 or ECMP0210174_RS23675 | -
EPCTX: Ethanolamine-Phosphate Cytidylyltransferase | (2-Aminoethyl)phosphonate + CTP + proton => CMP-2-aminoethylphosphonate + Diphosphate | cytosol | 2.7.7.14 | ECMP0210174_RS03805 | -
GLYCPCHOLAH: 2-Acyl-sn-glycero-3-phosphocholine acylhydrolase | 2-Acyl-Sn-Glycero-3-Phosphocholine + Water => R total + sn-Glycero-3-phosphocholine + proton | cytosol | - | WP_001685891.1 | -
HMR_0634: Phosphatidylcholine:Sterol O-Acyltransferase | cholesterol + Phosphatidylcholine => lysophosphatidylcholine + cholesterol ester | cytosol | 2.3.1.43 | WP_001688538.1 or ECMP0210174_RS04755 | -
LPASE: Lysophospholipase | Water + lysophosphatidylcholine => R total + sn-Glycero-3-phosphocholine + proton | cytosol | - | WP_001685891.1 | -
LPCHOL23AM: Lysolecithin 2,3-acylmutase | 2-Acyl-Sn-Glycero-3-Phosphocholine <=> lysophosphatidylcholine | cytosol | - | ECMP0210174_RS18760 or WP_000071134.1 | -
IAHDGK: anteisoheptadecanoyl-Diacylglycerol kinase | 1,2-Dianteisoheptadecanoyl-sn-glycerol + ATP => ADP + proton + 1,2-dianteisoheptadecanoyl-sn-glycerol 3-phosphate (14-methyl-hexadecanoyl, anteiso-C17) | cytosol | 2.7.1.107 | ECMP0210174_RS23675 or WP_000002907.1 | -
IAPDGK: anteisopentadecanoyl-Diacylglycerol kinase | 1,2-Dianteisopentadecanoyl-sn-glycerol + ATP => ADP + proton + 1,2-dianteisopentadecanoyl-sn-glycerol 3-phosphate (12-methyl-tetradecanoyl, anteiso-C15) | cytosol | 2.7.1.107 | WP_000002907.1 or ECMP0210174_RS23675 | -
IHDGK: isoheptadecanoyl-Diacylglycerol kinase | 1,2-Diisoheptadecanoyl-sn-glycerol + ATP => ADP + proton + 1,2-diisoheptadecanoyl-sn-glycerol 3-phosphate (15-methyl-hexadecanoyl, iso-C17) | cytosol | 2.7.1.107 | WP_000002907.1 or ECMP0210174_RS23675 | -
IHXDGK: isohexadecanoyl-Diacylglycerol kinase | 1,2-Diisohexadecanoyl-sn-glycerol + ATP => ADP + proton + 1,2-diisohexadecanoyl-sn-glycerol 3-phosphate (14-methyl-pentadecanoyl, iso-C16) | cytosol | 2.7.1.107 | ECMP0210174_RS23675 or WP_000002907.1 | -
IPDGK: isopentadecanoyl-Diacylglycerol kinase | 1,2-Diisopentadecanoyl-sn-glycerol + ATP => ADP + proton + 1,2-diisopentadecanoyl-sn-glycerol 3-phosphate (13-methyl-tetradecanoyl, iso-C15) | cytosol | 2.7.1.107 | WP_000002907.1 or ECMP0210174_RS23675 | -
ITDGK: isotetradecanoyl-Diacylglycerol kinase | 1,2-Diisotetradecanoyl-sn-glycerol + ATP => ADP + proton + 1,2-diisotetradecanoyl-sn-glycerol 3-phosphate (12-methyl-tridecanoyl, iso-C14) | cytosol | 2.7.1.107 | ECMP0210174_RS23675 or WP_000002907.1 | -
LPLIPAL1E120: Lysophospholipase L1 (2-acylglycerophosphoethanolamine, n-C12:0) | 1-Acyl-sn-glycero-3-phosphoethanolamine (n-C12:0) + Water => laurate + sn-Glycero-3-phosphoethanolamine + proton | cytosol | 3.1.1.5 | ECMP0210174_RS22545 | -
LPLIPAL1E140: Lysophospholipase L1 (2-acylglycerophosphoethanolamine, n-C14:0) | 1-Acyl-sn-glycero-3-phosphoethanolamine (n-C14:0) + Water => sn-Glycero-3-phosphoethanolamine + proton + tetradecanoate (n-C14:0) | cytosol | 3.1.1.5 | ECMP0210174_RS22545 | -
LPLIPAL1E141: Lysophospholipase L1 (2-acylglycerophosphoethanolamine, n-C14:1) | 1-Acyl-sn-glycero-3-phosphoethanolamine (n-C14:1) + Water => sn-Glycero-3-phosphoethanolamine + proton + tetradecenoate (n-C14:1) | cytosol | 3.1.1.5 | ECMP0210174_RS22545 | -
LPLIPAL1E160: Lysophospholipase L1 (2-acylglycerophosphoethanolamine, n-C16:0) | 1-Acyl-sn-glycero-3-phosphoethanolamine (n-C16:0) + Water => sn-Glycero-3-phosphoethanolamine + proton + Hexadecanoate (n-C16:0) | cytosol | 3.1.1.5 | ECMP0210174_RS22545 | -
LPLIPAL1E161: Lysophospholipase L1 (2-acylglycerophosphoethanolamine, n-C16:1) | 1-Acyl-sn-glycero-3-phosphoethanolamine (n-C16:1) + Water => sn-Glycero-3-phosphoethanolamine + proton + Hexadecenoate (n-C16:1) | cytosol | 3.1.1.5 | ECMP0210174_RS22545 | -
LPLIPAL1E180: Lysophospholipase L1 (2-acylglycerophosphoethanolamine, n-C18:0) | 1-Acyl-sn-glycero-3-phosphoethanolamine (n-C18:0) + Water => sn-Glycero-3-phosphoethanolamine + proton + octadecanoate (n-C18:0) | cytosol | 3.1.1.5 | ECMP0210174_RS22545 | -
LPLIPAL1E181: Lysophospholipase L1 (2-acylglycerophosphoethanolamine, n-C18:1) | 1-Acyl-sn-glycero-3-phosphoethanolamine (n-C18:1) + Water => sn-Glycero-3-phosphoethanolamine + proton + octadecenoate (n-C18:1) | cytosol | 3.1.1.5 | ECMP0210174_RS22545 | -
LPLIPAL1G120: Lysophospholipase L1 (2-acylglycerophosphoglycerol, n-C12:0) | 1-Acyl-sn-glycero-3-phosphoglycerol (n-C12:0) + Water => laurate + Glycerophosphoglycerol + proton | cytosol | 3.1.1.5 | ECMP0210174_RS22545 | -
GPDDA4: Glycerophosphodiester phosphodiesterase (Glycerophosphoglycerol) | Glycerophosphoglycerol + Water => Glycerol 3-phosphate + Glycerol + proton | cytosol | 3.1.4.46 | WP_000779090.1 or ECMP0210174_RS13350 | -
LPLIPAL1G140: Lysophospholipase L1 (2-acylglycerophosphoglycerol, n-C14:0) | 1-Acyl-sn-glycero-3-phosphoglycerol (n-C14:0) + Water => Glycerophosphoglycerol + proton + tetradecanoate (n-C14:0) | cytosol | 3.1.1.5 | ECMP0210174_RS22545 | -
LPLIPAL1G141: Lysophospholipase L1 (2-acylglycerophosphoglycerol, n-C14:1) | 1-Acyl-sn-glycero-3-phosphoglycerol (n-C14:1) + Water => Glycerophosphoglycerol + proton + tetradecenoate (n-C14:1) | cytosol | 3.1.1.5 | ECMP0210174_RS22545 | -
LPLIPAL1G160: Lysophospholipase L1 (2-acylglycerophosphoglycerol, n-C16:0) | 1-Acyl-sn-glycero-3-phosphoglycerol (n-C16:0) + Water => Glycerophosphoglycerol + proton + Hexadecanoate (n-C16:0) | cytosol | 3.1.1.5 | ECMP0210174_RS22545 | -
LPLIPAL1G161: Lysophospholipase L1 (2-acylglycerophosphoglycerol, n-C16:1) | 1-Acyl-sn-glycero-3-phosphoglycerol (n-C16:1) + Water => Glycerophosphoglycerol + proton + Hexadecenoate (n-C16:1) | cytosol | 3.1.1.5 | ECMP0210174_RS22545 | -
LPLIPAL1G180: Lysophospholipase L1 (2-acylglycerophosphoglycerol, n-C18:0) | 1-Acyl-sn-glycero-3-phosphoglycerol (n-C18:0) + Water => Glycerophosphoglycerol + proton + octadecanoate (n-C18:0) | cytosol | 3.1.1.5 | ECMP0210174_RS22545 | -
LPLIPAL1G181: Lysophospholipase L1 (2-acylglycerophosphoglycerol, n-C18:1) | 1-Acyl-sn-glycero-3-phosphoglycerol (n-C18:1) + Water => Glycerophosphoglycerol + proton + octadecenoate (n-C18:1) | cytosol | 3.1.1.5 | ECMP0210174_RS22545 | -
LPLIPAL2A120: Lysophospholipase L2 (2-acylglycerophosphotidate, n-C12:0) | 2-dodecanoyl-sn-glycerol 3-phosphate + Water => laurate + Glycerol 3-phosphate + 2 proton | cytosol | 3.1.1.5 | ECMP0210174_RS22545 | -
LPLIPAL2A140: Lysophospholipase L2 (2-acylglycerophosphotidate, n-C14:0) | 2-tetradecanoyl-sn-glycerol 3-phosphate + Water => Glycerol 3-phosphate + 2 proton + tetradecanoate (n-C14:0) | cytosol | 3.1.1.5 | ECMP0210174_RS22545 | -
LPLIPAL2A141: Lysophospholipase L2 (2-acylglycerophosphotidate, n-C14:1) | 2-tetradec-7-enoyl-sn-glycerol 3-phosphate + Water => Glycerol 3-phosphate + 2 proton + tetradecenoate (n-C14:1) | cytosol | 3.1.1.5 | ECMP0210174_RS22545 | -
LPLIPAL2A160: Lysophospholipase L2 (2-acylglycerophosphotidate, n-C16:0) | 2-hexadecanoyl-sn-glycerol 3-phosphate + Water => Glycerol 3-phosphate + 2 proton + Hexadecanoate (n-C16:0) | cytosol | 3.1.1.5 | ECMP0210174_RS22545 | -
LPLIPAL2A161: Lysophospholipase L2 (2-acylglycerophosphotidate, n-C16:1) | 2-hexadec-9-enoyl-sn-glycerol 3-phosphate + Water => Glycerol 3-phosphate + 2 proton + Hexadecenoate (n-C16:1) | cytosol | 3.1.1.5 | ECMP0210174_RS22545 | -
LPLIPAL2A180: Lysophospholipase L2 (2-acylglycerophosphotidate, n-C18:0) | 2-octadecanoyl-sn-glycerol 3-phosphate + Water => Glycerol 3-phosphate + 2 proton + octadecanoate (n-C18:0) | cytosol | 3.1.1.5 | ECMP0210174_RS22545 | -
LPLIPAL2A181: Lysophospholipase L2 (2-acylglycerophosphotidate, n-C18:1) | 2-octadec-11-enoyl-sn-glycerol 3-phosphate + Water => Glycerol 3-phosphate + 2 proton + octadecenoate (n-C18:1) | cytosol | 3.1.1.5 | ECMP0210174_RS22545 | -
LPLIPAL2E120: Lysophospholipase L2 (2-acylglycerophosphoethanolamine, n-C12:0) | 2-Acyl-sn-glycero-3-phosphoethanolamine (n-C12:0) + Water => laurate + sn-Glycero-3-phosphoethanolamine + proton | cytosol | 3.1.1.5 | ECMP0210174_RS22545 | -
LPLIPAL2E140: Lysophospholipase L2 (2-acylglycerophosphoethanolamine, n-C14:0) | 2-Acyl-sn-glycero-3-phosphoethanolamine (n-C14:0) + Water => sn-Glycero-3-phosphoethanolamine + proton + tetradecanoate (n-C14:0) | cytosol | 3.1.1.5 | ECMP0210174_RS22545 | -
LPLIPAL2E141: Lysophospholipase L2 (2-acylglycerophosphoethanolamine, n-C14:1) | 2-Acyl-sn-glycero-3-phosphoethanolamine (n-C14:1) + Water => sn-Glycero-3-phosphoethanolamine + proton + tetradecenoate (n-C14:1) | cytosol | 3.1.1.5 | ECMP0210174_RS22545 | -
LPLIPAL2E160: Lysophospholipase L2 (2-acylglycerophosphoethanolamine, n-C16:0) | 2-Acyl-sn-glycero-3-phosphoethanolamine (n-C16:0) + Water => sn-Glycero-3-phosphoethanolamine + proton + Hexadecanoate (n-C16:0) | cytosol | 3.1.1.5 | ECMP0210174_RS22545 | -
LPLIPAL2E161: Lysophospholipase L2 (2-acylglycerophosphoethanolamine, n-C16:1) | 2-Acyl-sn-glycero-3-phosphoethanolamine (n-C16:1) + Water => sn-Glycero-3-phosphoethanolamine + proton + Hexadecenoate (n-C16:1) | cytosol | 3.1.1.5 | ECMP0210174_RS22545 | -
LPLIPAL2E180: Lysophospholipase L2 (2-acylglycerophosphoethanolamine, n-C18:0) | 2-Acyl-sn-glycero-3-phosphoethanolamine (n-C18:0) + Water => sn-Glycero-3-phosphoethanolamine + proton + octadecanoate (n-C18:0) | cytosol | 3.1.1.5 | ECMP0210174_RS22545 | -
LPLIPAL2E181: Lysophospholipase L2 (2-acylglycerophosphoethanolamine, n-C18:1) | 2-Acyl-sn-glycero-3-phosphoethanolamine (n-C18:1) + Water => sn-Glycero-3-phosphoethanolamine + proton + octadecenoate (n-C18:1) | cytosol | 3.1.1.5 | ECMP0210174_RS22545 | -
LPLIPAL2G120: Lysophospholipase L2 (2-acylglycerophosphoglycerol, n-C12:0) | 2-Acyl-sn-glycero-3-phosphoglycerol (n-C12:0) + Water => laurate + Glycerophosphoglycerol + proton | cytosol | 3.1.1.5 | ECMP0210174_RS22545 | -
LPLIPAL2G140: Lysophospholipase L2 (2-acylglycerophosphoglycerol, n-C14:0) | 2-Acyl-sn-glycero-3-phosphoglycerol (n-C14:0) + Water => Glycerophosphoglycerol + proton + tetradecanoate (n-C14:0) | cytosol | 3.1.1.5 | ECMP0210174_RS22545 | -
LPLIPAL2G141: Lysophospholipase L2 (2-acylglycerophosphoglycerol, n-C14:1) | 2-Acyl-sn-glycero-3-phosphoglycerol (n-C14:1) + Water => Glycerophosphoglycerol + proton + tetradecenoate (n-C14:1) | cytosol | 3.1.1.5 | ECMP0210174_RS22545 | -
LPLIPAL2G160: Lysophospholipase L2 (2-acylglycerophosphoglycerol, n-C16:0) | 2-Acyl-sn-glycero-3-phosphoglycerol (n-C16:0) + Water => Glycerophosphoglycerol + proton + Hexadecanoate (n-C16:0) | cytosol | 3.1.1.5 | ECMP0210174_RS22545 | -
LPLIPAL2G161: Lysophospholipase L2 (2-acylglycerophosphoglycerol, n-C16:1) | 2-Acyl-sn-glycero-3-phosphoglycerol (n-C16:1) + Water => Glycerophosphoglycerol + proton + Hexadecenoate (n-C16:1) | cytosol | 3.1.1.5 | ECMP0210174_RS22545 | -
LPLIPAL2G180: Lysophospholipase L2 (2-acylglycerophosphoglycerol, n-C18:0) | 2-Acyl-sn-glycero-3-phosphoglycerol (n-C18:0) + Water => Glycerophosphoglycerol + proton + octadecanoate (n-C18:0) | cytosol | 3.1.1.5 | ECMP0210174_RS22545 | -
LPLIPAL2G181: Lysophospholipase L2 (2-acylglycerophosphoglycerol, n-C18:1) | 2-Acyl-sn-glycero-3-phosphoglycerol (n-C18:1) + Water => Glycerophosphoglycerol + proton + octadecenoate (n-C18:1) | cytosol | 3.1.1.5 | ECMP0210174_RS22545 | -
SERPEAPH: Serine-phosphoethanolamine ethanolaminephosphohydrolase | Water + Serine phosphoethanolamine <=> O-phosphonatoethanaminium(1-) + proton + L-serine | cytosol | - | ECMP0210174_RS18015 | -
PETHCT: Phosphoethanolamine Cytidyltransferase | CTP + O-phosphonatoethanaminium(1-) + proton => CDP-ethanolamine(1-) + Diphosphate | cytosol | 2.7.7.14 | ECMP0210174_RS03805 | -
AGLPET: Alkyl Acylglycerol Phosphoethanolamine Transferase | 1-alkyl 2-acylglycerol + CDP-ethanolamine(1-) + proton => 1-alkyl 2-acylglycerol 3-phosphoethanolamine + CMP + Water | cytosol | - | WP_000964131.1 or ECMP0210174_RS01470 | -
r0480: S-Adenosyl-L-Methionine:Ethanolamine-Phosphate N-Methyltransferase | S-Adenosyl-L-methionine + O-phosphonatoethanaminium(1-) <=> N-methylethanolaminium phosphate(1-) + S-Adenosyl-L-homocysteine + proton | cytosol | 2.1.1.103 | WP_000139043.1 | -
MEAPCT: CTP:N-methylethanolamine-phosphate cytidylyltransferase | N-methylethanolaminium phosphate(1-) + CTP + proton <=> CDP-N-methylethanolamine + Diphosphate | cytosol | - | WP_001383776.1 or ECMP0210174_RS16245 | -